SRR9205890.asm1 (Gibbons-Lab/2021_microbiome_course_data): Starch and sucrose metabolism
Organism: an organism or community that the file does not name
5 reactions and 6 genes.
The model file names no subsystems; reactions are grouped by the subsystem or pathway that their identifiers have in BiGG, VMH, KEGG or MetaCyc, so a group may be only a fragment of its pathway.

- Cellobiose + H2O <-> 2 D-Glucose in the cytosol. Beta-glucosidase (EC 3.2.1.21, 3.2.1.74), encoded by k141_23_93 or k141_28_352.
- H2O + Maltose 6'-phosphate <-> D-Glucose 6-phosphate + D-Glucose in the cytosol. Maltose 6  phosphate glucosidase (EC 3.2.1.122), no gene assigned.
- ATP + Cellobiose + H2O -> ADP + D-Glucose 6-phosphate + D-Glucose + H+ in the cytosol. Beta-glucoside kinase, encoded by k141_35_20.
- H2O + Maltose -> 2 D-Glucose in the cytosol. Alpha glucosidase (EC 3.2.1.20), encoded by k141_10_86 or k141_27_1.
- Maltose + Phosphate -> Beta D Glucose 1 phosphate + D-Glucose in the cytosol. Maltose phosphorylase (EC 2.4.1.8), encoded by k141_27_16.